# Metabolic pathways - Klebsiella michiganensis KCTC 1686 (part 9 of 10)
KEGG pathway kox01100
Organism: Klebsiella michiganensis KCTC 1686 (Prokaryotes > Bacteria > Enterobacteria > Klebsiella)
The steps and any description are KEGG's general ones. This genome's genes are matched to them by orthology.

[Further reactions]
- 1,3-Diaminopropane <=> 3-Aminopropanal. 1,3-Diaminopropane + Oxygen + H2O <=> 3-Aminopropanal + Ammonia + Hydrogen peroxide (R03139, EC 1.4.3.21). Catalysed by primary-amine oxidase: tynA.
- (S)-4-Hydroxymandelonitrile <=> Dhurrin. Dhurrin + H2O <=> (S)-4-Hydroxymandelonitrile + beta-D-Glucose (R10035, EC 3.2.1.21). Catalysed by beta-glucosidase: KOX_18370, KOX_23455, KOX_25615.
- Reduced FMN <=> FMN. Reduced FMN + NADP+ <=> FMN + NADPH + H+ (R05706, EC 1.5.1.38). Catalysed by FMN reductase: KOX_16130.
- Reduced FMN <=> Prenylated FMNH2. Dimethylallyl phosphate + Reduced FMN <=> Prenylated FMNH2 + Orthophosphate (R11225, EC 2.5.1.129). Catalysed by flavin prenyltransferase: KOX_01005, KOX_02355, KOX_26545.
- 2-Hydroxyhepta-2,4-dienedioate <=> 2,4-Dihydroxyhept-2-enedioate. 2-Hydroxyhepta-2,4-dienedioate + H2O <=> 2,4-Dihydroxyhept-2-enedioate (R06897, EC 4.2.1.-). Catalysed by 2-oxo-hept-3-ene-1,7-dioate hydratase: KOX_10035.
- 2-Oxohept-3-enedioate <=> 2,4-Dihydroxyhept-2-enedioate. 2-Oxohept-3-enedioate + H2O <=> 2,4-Dihydroxyhept-2-enedioate (R04132, EC 4.2.1.-). Catalysed by 2-oxo-hept-3-ene-1,7-dioate hydratase: KOX_10035.
- L-Ribulose 5-phosphate <=> L-Ribulose. ATP + L-Ribulose <=> ADP + L-Ribulose 5-phosphate (R02439, EC 2.7.1.16). Catalysed by L-ribulokinase: KOX_10765.
- S-(Hydroxymethyl)glutathione <=> S-Formylglutathione. S-(Hydroxymethyl)glutathione + NAD+ <=> S-Formylglutathione + NADH + H+ (R06983, EC 1.1.1.284). Catalysed by S-(hydroxymethyl)glutathione dehydrogenase / alcohol dehydrogenase: KOX_19595.
- S-Formylglutathione <=> Formate. S-Formylglutathione + H2O <=> Formate + Glutathione (R00527, EC 3.1.2.12). Catalysed by S-formylglutathione hydrolase: KOX_25755.
- Molybdoenzyme molybdenum cofactor <=> Guanylyl molybdenum cofactor. Molybdoenzyme molybdenum cofactor + GTP <=> Guanylyl molybdenum cofactor + Diphosphate (R11581, EC 2.7.7.77). Catalysed by molybdenum cofactor guanylyltransferase: mobA (KOX_06835).
- Molybdoenzyme molybdenum cofactor <=> Cytidylyl molybdenum cofactor. Molybdoenzyme molybdenum cofactor + CTP <=> Cytidylyl molybdenum cofactor + Diphosphate (R11582, EC 2.7.7.76). Catalysed by molybdenum cofactor cytidylyltransferase: KOX_23330.
- Ureidoacrylate <=> Aminoacrylate. Ureidoacrylate + H2O <=> Aminoacrylate + Carbamate (R09980, EC 3.5.1.110). Catalysed by ureidoacrylate peracid hydrolase: KOX_16995.
- Dopamine <=> 3,4-Dihydroxyphenylacetaldehyde. Dopamine + H2O + Oxygen <=> 3,4-Dihydroxyphenylacetaldehyde + Ammonia + Hydrogen peroxide (R04300, EC 1.4.3.21). Catalysed by primary-amine oxidase: tynA.
- Dopamine <=> 3-Methoxytyramine. S-Adenosyl-L-methionine + Dopamine <=> S-Adenosyl-L-homocysteine + 3-Methoxytyramine (R04301, EC 2.1.1.6). Catalysed by catechol O-methyltransferase: KOX_19500.
- Homovanillate <=> 3,4-Dihydroxyphenylacetate. S-Adenosyl-L-methionine + 3,4-Dihydroxyphenylacetate <=> S-Adenosyl-L-homocysteine + Homovanillate (R03304, EC 2.1.1.6). Catalysed by catechol O-methyltransferase: KOX_19500.
- 5-Oxoproline <=> L-Glutamate. ATP + 5-Oxoproline + 2 H2O <=> ADP + Orthophosphate + L-Glutamate (R00251, EC 3.5.2.9). Catalysed by 5-oxoprolinase (ATP-hydrolysing) subunit A: KOX_14540; 5-oxoprolinase (ATP-hydrolysing) subunit B: KOX_14530; 5-oxoprolinase (ATP-hydrolysing) subunit C: KOX_14535.
- Propanoate <=> Propanoyl-CoA. ATP + Propanoate + CoA <=> AMP + Diphosphate + Propanoyl-CoA (R00925, EC 6.2.1.1). Catalysed by acetyl-CoA synthetase: KOX_08465.
- Propanoate <=> Propanoyl-CoA. Acetyl-CoA + Propanoate <=> Acetate + Propanoyl-CoA (R00928, EC 2.8.3.1). Catalysed by propionate CoA-transferase: KOX_02010.
- Propanoate <=> Propanoyl phosphate. ATP + Propanoate <=> ADP + Propanoyl phosphate (R01353, EC 2.7.2.1, 2.7.2.15). Catalysed by acetate kinase: KOX_26435; propionate kinase: KOX_01540.
- D-Tagatose 6-phosphate <=> D-Tagatose 1,6-bisphosphate. D-Tagatose 6-phosphate + ATP <=> D-Tagatose 1,6-bisphosphate + ADP (R03236, EC 2.7.1.11). Catalysed by 6-phosphofructokinase 1: KOX_06965, KOX_07260; 6-phosphofructokinase 2: KOX_22945.
- D-Tagatose 1,6-bisphosphate <=> D-Glyceraldehyde 3-phosphate. D-Tagatose 1,6-bisphosphate <=> Glycerone phosphate + D-Glyceraldehyde 3-phosphate (R01069, EC 4.1.2.40). Catalysed by tagatose 1,6-diphosphate aldolase GatY/KbaY: gatY (KOX_03495); D-tagatose-1,6-bisphosphate aldolase subunit GatZ/KbaZ: KOX_03515.
- D-Tagatose 6-phosphate <=> D-Tagatose 1,6-bisphosphate. CTP + D-Tagatose 6-phosphate <=> CDP + D-Tagatose 1,6-bisphosphate (R03237, EC 2.7.1.11). Catalysed by 6-phosphofructokinase 1: KOX_06965, KOX_07260; 6-phosphofructokinase 2: KOX_22945.
- D-Tagatose 6-phosphate <=> D-Tagatose 1,6-bisphosphate. UTP + D-Tagatose 6-phosphate <=> UDP + D-Tagatose 1,6-bisphosphate (R03238, EC 2.7.1.11). Catalysed by 6-phosphofructokinase 1: KOX_06965, KOX_07260; 6-phosphofructokinase 2: KOX_22945.
- D-Tagatose 6-phosphate <=> D-Tagatose 1,6-bisphosphate. ITP + D-Tagatose 6-phosphate <=> IDP + D-Tagatose 1,6-bisphosphate (R03239, EC 2.7.1.11). Catalysed by 6-phosphofructokinase 1: KOX_06965, KOX_07260; 6-phosphofructokinase 2: KOX_22945.
- myo-Inositol 4-phosphate <=> myo-Inositol. myo-Inositol 4-phosphate + H2O <=> myo-Inositol + Orthophosphate (R01186, EC 3.1.3.25). Catalysed by myo-inositol-1(or 4)-monophosphatase: KOX_14040, KOX_27375.
- Glycerone <=> Glycerone phosphate. Phosphoenolpyruvate + Glycerone <=> Pyruvate + Glycerone phosphate (R01012, EC 2.7.1.121). Catalysed by phosphoenolpyruvate---glycerone phosphotransferase subunit DhaK: KOX_03170; phosphoenolpyruvate---glycerone phosphotransferase subunit DhaL: KOX_03175; phosphoenolpyruvate---glycerone phosphotransferase subunit DhaM: KOX_03180.
- Glycerone <=> Glycerol. Glycerol + NAD+ <=> Glycerone + NADH + H+ (R01034, EC 1.1.1.6). Catalysed by glycerol dehydrogenase: KOX_03160, gldA (KOX_07340), gldA (KOX_27465).
- 4-Aminobutyraldehyde <=> 4-Aminobutanoate. 4-Aminobutyraldehyde + NAD+ + H2O <=> 4-Aminobutanoate + NADH + H+ (R02549, EC 1.2.1.19). Catalysed by aminobutyraldehyde dehydrogenase: KOX_19750.
- N-Methylputrescine <=> 1-Methylpyrrolinium. N-Methylputrescine + Oxygen + H+ <=> 1-Methylpyrrolinium + Hydrogen peroxide + Ammonia (R04027, EC 1.4.3.21). Catalysed by primary-amine oxidase: tynA.
- Putrescine <=> N-Acetylputrescine. Acetyl-CoA + Putrescine <=> CoA + N-Acetylputrescine (R01154, EC 2.3.1.57). Catalysed by diamine N-acetyltransferase: KOX_21535.
- Putrescine <=> 4-Aminobutyraldehyde. Putrescine + 2-Oxoglutarate <=> 4-Aminobutyraldehyde + L-Glutamate (R01155, EC 2.6.1.82). Catalysed by putrescine aminotransferase: KOX_03220.
- L-Adrenaline <=> L-Metanephrine. S-Adenosyl-L-methionine + L-Adrenaline <=> S-Adenosyl-L-homocysteine + L-Metanephrine (R02920, EC 2.1.1.6). Catalysed by catechol O-methyltransferase: KOX_19500.
- 3,4-Dihydroxymandelaldehyde <=> 3,4-Dihydroxyphenylethyleneglycol. 3,4-Dihydroxyphenylethyleneglycol + NAD+ <=> 3,4-Dihydroxymandelaldehyde + NADH + H+ (R04880, EC 1.1.1.1). Catalysed by S-(hydroxymethyl)glutathione dehydrogenase / alcohol dehydrogenase: KOX_19595; acetaldehyde dehydrogenase / alcohol dehydrogenase: KOX_23025; alcohol dehydrogenase, propanol-preferring: KOX_20090.
- 3,4-Dihydroxyphenylethyleneglycol <=> 3-Methoxy-4-hydroxyphenylethyleneglycol. S-Adenosyl-L-methionine + 3,4-Dihydroxyphenylethyleneglycol <=> S-Adenosyl-L-homocysteine + 3-Methoxy-4-hydroxyphenylethyleneglycol (R04881, EC 2.1.1.6). Catalysed by catechol O-methyltransferase: KOX_19500.
- 3,4-Dihydroxymandelate <=> 3-Methoxy-4-hydroxymandelate. S-Adenosyl-L-methionine + 3,4-Dihydroxymandelate <=> S-Adenosyl-L-homocysteine + 3-Methoxy-4-hydroxymandelate (R04887, EC 2.1.1.6). Catalysed by catechol O-methyltransferase: KOX_19500.
- L-Noradrenaline <=> L-Normetanephrine. S-Adenosyl-L-methionine + L-Noradrenaline <=> S-Adenosyl-L-homocysteine + L-Normetanephrine (R02534, EC 2.1.1.6). Catalysed by catechol O-methyltransferase: KOX_19500.
- Creatinine <=> Creatine. Creatinine + H2O <=> Creatine (R01884, EC 3.5.2.10). Catalysed by creatinine amidohydrolase: KOX_20850.
- Creatinine <=> N-Methylhydantoin. Creatinine + H2O <=> N-Methylhydantoin + Ammonia (R02922, EC 3.5.4.21). Catalysed by cytosine/creatinine deaminase: KOX_04555, KOX_14050.
- L-Glutamate 5-semialdehyde <=> L-Glutamate. L-Glutamate 5-semialdehyde + NAD+ + H2O <=> L-Glutamate + NADH + H+ (R00245, EC 1.2.1.88). Catalysed by RHH-type transcriptional regulator, proline utilization regulon repressor / proline dehydrogenase / delta 1-pyrroline-5-carboxylate dehydrogenase: putA.
- 3'-Phosphoadenylyl sulfate <=> Adenylyl sulfate. 3'-Phosphoadenylyl sulfate + H2O <=> Adenylyl sulfate + Orthophosphate (R00508, EC 3.1.3.7). Catalysed by 3'(2'), 5'-bisphosphate nucleotidase: KOX_09035.
- D-Tagatose <=> D-Tagatose 6-phosphate. ATP + D-Tagatose <=> ADP + D-Tagatose 6-phosphate (R02927, EC 2.7.1.101). Catalysed by tagatose kinase: KOX_03485.
- Galactitol <=> Galactitol 1-phosphate. Galactitol + Protein N(pi)-phospho-L-histidine <=> Galactitol 1-phosphate + Protein histidine (R05570, EC 2.7.1.200). Catalysed by galactitol PTS system EIIA component: KOX_03520; galactitol PTS system EIIB component: KOX_03525; galactitol PTS system EIIC component: KOX_03530, KOX_21000.
- Galactitol 1-phosphate <=> D-Tagatose 6-phosphate. Galactitol 1-phosphate + NAD+ <=> D-Tagatose 6-phosphate + NADH + H+ (R05571, EC 1.1.1.251). Catalysed by galactitol-1-phosphate 5-dehydrogenase: KOX_03535.
- D-Galactose <=> D-Tagatose (R13545, EC 5.3.1.4). Catalysed by L-arabinose isomerase: KOX_10760.
- UDP-L-arabinose <=> UDP-L-arabinofuranose (R09009, EC 5.4.99.9). Catalysed by UDP-galactopyranose mutase: KOX_25085.
- Lactose <=> alpha-D-Glucose + D-Galactose. Lactose + H2O <=> alpha-D-Glucose + D-Galactose (R01678, EC 3.2.1.23). Catalysed by beta-galactosidase: lacZ (KOX_21415); evolved beta-galactosidase subunit alpha: ebgA (KOX_03235); evolved beta-galactosidase subunit beta: ebgC (KOX_03240).
- Raffinose <=> Sucrose. Raffinose + H2O <=> D-Galactose + Sucrose (R01103, EC 3.2.1.22). Catalysed by alpha-galactosidase: KOX_16445; alpha-galactosidase: KOX_07045.
- Raffinose <=> Melibiose. Raffinose + H2O <=> Melibiose + D-Fructose (R02410, EC 3.2.1.26). Catalysed by beta-fructofuranosidase: KOX_01765, KOX_07150, KOX_13360.
- Melibiose <=> D-Glucose. Melibiose + H2O <=> D-Galactose + D-Glucose (R01101, EC 3.2.1.22). Catalysed by alpha-galactosidase: KOX_16445; alpha-galactosidase: KOX_07045.
- Stachyose <=> D-Gal alpha 1->6D-Gal alpha 1->6D-Glucose. Stachyose + H2O <=> D-Gal alpha 1->6D-Gal alpha 1->6D-Glucose + D-Fructose (R03635, EC 3.2.1.26). Catalysed by beta-fructofuranosidase: KOX_01765, KOX_07150, KOX_13360.
- D-Gal alpha 1->6D-Gal alpha 1->6D-Glucose <=> D-Galactose. D-Gal alpha 1->6D-Gal alpha 1->6D-Glucose + H2O <=> D-Galactose + Melibiose (R05549, EC 3.2.1.22). Catalysed by alpha-galactosidase: KOX_16445; alpha-galactosidase: KOX_07045.
- Raffinose <=> Stachyose. Stachyose + H2O <=> Raffinose + D-Galactose (R03634, EC 3.2.1.22). Catalysed by alpha-galactosidase: KOX_16445; alpha-galactosidase: KOX_07045.
- sn-Glycerol 3-phosphate <=> Glycerone phosphate. sn-Glycerol 3-phosphate + NAD+ <=> Glycerone phosphate + NADH + H+ (R00842, EC 1.1.1.94). Catalysed by glycerol-3-phosphate dehydrogenase (NAD(P)+): gpsA (KOX_05810).
- sn-Glycerol 3-phosphate <=> Glycerone phosphate. sn-Glycerol 3-phosphate + NADP+ <=> Glycerone phosphate + NADPH + H+ (R00844, EC 1.1.1.94). Catalysed by glycerol-3-phosphate dehydrogenase (NAD(P)+): gpsA.
- sn-Glycerol 3-phosphate <=> Glycerol. ATP + Glycerol <=> ADP + sn-Glycerol 3-phosphate (R00847, EC 2.7.1.30). Catalysed by glycerol kinase: KOX_06075, KOX_13865.
- sn-Glycerol 3-phosphate <=> Glycerone phosphate. sn-Glycerol 3-phosphate + FAD <=> Glycerone phosphate + FADH2 (R00848, EC 1.1.5.3). Catalysed by glycerol-3-phosphate dehydrogenase: glpD (KOX_04710), glpA (KOX_26170); glycerol-3-phosphate dehydrogenase subunit B: KOX_26175; glycerol-3-phosphate dehydrogenase subunit C: glpC (KOX_26180).
- sn-Glycerol 3-phosphate <=> 1-Acyl-sn-glycerol 3-phosphate. Acyl phosphate + sn-Glycerol 3-phosphate <=> 1-Acyl-sn-glycerol 3-phosphate + Orthophosphate (R12241, EC 2.3.1.275). Catalysed by acyl phosphate:glycerol-3-phosphate acyltransferase: KOX_03075.
- 1-Organyl-2-lyso-sn-glycero-3-phosphocholine <=> 1-Radyl-2-acyl-sn-glycero-3-phosphocholine. 1-Radyl-2-acyl-sn-glycero-3-phosphocholine + H2O <=> 1-Organyl-2-lyso-sn-glycero-3-phosphocholine + Carboxylate (R07387, EC 3.1.1.4). Catalysed by phospholipase A1/A2: KOX_07705.
- 1,2-Diacyl-sn-glycerol <=> Phosphatidate. ATP + 1,2-Diacyl-sn-glycerol <=> ADP + Phosphatidate (R02240, EC 2.7.1.107). Catalysed by diacylglycerol kinase (ATP): KOX_08255.
- N-Acetyl-D-glucosamine 6-phosphate <=> D-Glucosamine 6-phosphate. N-Acetyl-D-glucosamine 6-phosphate + H2O <=> D-Glucosamine 6-phosphate + Acetate (R02059, EC 3.5.1.25). Catalysed by N-acetylglucosamine-6-phosphate deacetylase: nagA (KOX_14355).
- N-Acetyl-D-glucosamine 6-phosphate <=> N-Acetyl-D-mannosamine 6-phosphate (R02087, EC 5.1.3.9). Catalysed by N-acylglucosamine-6-phosphate 2-epimerase: KOX_03880.
- N-Acetyl-D-glucosamine 6-phosphate <=> N-Acetylmuramic acid 6-phosphate. (R)-Lactate + N-Acetyl-D-glucosamine 6-phosphate <=> N-Acetylmuramic acid 6-phosphate + H2O (R08555, EC 4.2.1.126). Catalysed by N-acetylmuramic acid 6-phosphate etherase: KOX_06285, KOX_21690.
- 3-(Methylthio)propanoate <=> 1,2-Dihydroxy-5-(methylthio)pent-1-en-3-one. 1,2-Dihydroxy-5-(methylthio)pent-1-en-3-one + Oxygen <=> 3-(Methylthio)propanoate + Formate + CO (R07363, EC 1.13.11.53). Catalysed by 1,2-dihydroxy-3-keto-5-methylthiopentene dioxygenase: KOX_14110.
- Ethylene glycol <=> Glycolaldehyde. Ethylene glycol + NAD+ <=> Glycolaldehyde + NADH + H+ (R01781, EC 1.1.1.77). Catalysed by lactaldehyde reductase: KOX_00865.
- Phytic acid <=> Inositol 1,2,3,5,6-pentakisphosphate. Phytic acid + H2O <=> Inositol 1,2,3,5,6-pentakisphosphate + Orthophosphate (R03372, EC 3.1.3.26). Catalysed by 4-phytase / acid phosphatase: KOX_14030.
- Lactosylceramide <=> Globotriaosylceramide. H2O + Globotriaosylceramide <=> D-Galactose + Lactosylceramide (R05961, EC 3.2.1.22). Catalysed by alpha-galactosidase: KOX_16445; alpha-galactosidase: KOX_07045.
- Pectate <=> D-Galacturonate. Pectate + H2O <=> D-Galacturonate + Pectate (R01982, EC 3.2.1.15). Catalysed by polygalacturonase: KOX_12240.
- Pectate <=> 4-(4-Deoxy-alpha-D-gluc-4-enuronosyl)-D-galacturonate. Pectate <=> 4-(4-Deoxy-alpha-D-gluc-4-enuronosyl)-D-galacturonate + Pectate (R02361, EC 4.2.2.2, 4.2.2.9). Catalysed by pectate lyase: KOX_16835; pectate disaccharide-lyase: KOX_06695.
- 4-(4-Deoxy-alpha-D-gluc-4-enuronosyl)-D-galacturonate <=> 5-Dehydro-4-deoxy-D-glucuronate. 4-(4-Deoxy-alpha-D-gluc-4-enuronosyl)-D-galacturonate <=> 2 5-Dehydro-4-deoxy-D-glucuronate (R04382, EC 4.2.2.6). Catalysed by oligogalacturonide lyase: KOX_01755, KOX_01790.
- Digalacturonate <=> 4-Deoxy-L-threo-hex-4-enopyranuronate. Digalacturonate <=> 4-Deoxy-L-threo-hex-4-enopyranuronate + D-Galacturonate (R13198, EC 4.2.2.6). Catalysed by oligogalacturonide lyase: KOX_01755, KOX_01790.
- 4-Deoxy-L-threo-hex-4-enopyranuronate <=> 5-Dehydro-4-deoxy-D-glucuronate (R13196, EC 4.2.99.25). Catalysed by unsaturated pyranuronate lyase: KOX_01730.
- Ethanolamine <=> Acetaldehyde. Ethanolamine <=> Acetaldehyde + Ammonia (R00749, EC 4.3.1.7). Catalysed by ethanolamine ammonia-lyase large subunit: KOX_12230, KOX_26960; ethanolamine ammonia-lyase small subunit: KOX_12225, KOX_26955; ethanolamine utilization protein EutA: eutA (KOX_26965).
- CDP-diacylglycerol <=> Phosphatidylglycerophosphate. CDP-diacylglycerol + sn-Glycerol 3-phosphate <=> CMP + Phosphatidylglycerophosphate (R01801, EC 2.7.8.5). Catalysed by CDP-diacylglycerol---glycerol-3-phosphate 3-phosphatidyltransferase: KOX_24100.
- Phosphatidylglycerophosphate <=> Phosphatidylglycerol. Phosphatidylglycerophosphate + H2O <=> Phosphatidylglycerol + Orthophosphate (R02029, EC 3.1.3.27). Catalysed by phosphatidylglycerophosphatase A: KOX_12595; phosphatidylglycerophosphatase B: KOX_18425.
- Cardiolipin <=> Phosphatidylglycerol. 2 Phosphatidylglycerol <=> Cardiolipin + Glycerol (R07390, EC 2.7.8.-). Catalysed by cardiolipin synthase A/B: KOX_15005, cls (KOX_22980).
- D-Glucose 6-phosphate <=> D-Glucose. ATP + D-Glucose <=> ADP + D-Glucose 6-phosphate (R00299, EC 2.7.1.2). Catalysed by glucokinase: glk.
- D-Glucose 6-phosphate <=> D-Fructose 6-phosphate (R00771, EC 5.3.1.9). Catalysed by glucose-6-phosphate isomerase: pgi.
- Lactosylceramide <=> Glucosylceramide. Lactosylceramide + H2O <=> Glucosylceramide + D-Galactose (R03355, EC 3.2.1.23). Catalysed by beta-galactosidase: lacZ.
- Glutathione <=> Cys-Gly. Glutathione + H2O <=> Cys-Gly + L-Glutamate (R00494, EC 3.4.19.13). Catalysed by gamma-glutamyltranspeptidase / glutathione hydrolase: ggt (KOX_04780).
- Cys-Gly <=> Glycine + L-Cysteine. Cys-Gly + H2O <=> L-Cysteine + Glycine (R00899, EC 3.4.11.1, 3.4.11.2, 3.4.11.23, 3.4.13.-). Catalysed by leucyl aminopeptidase: KOX_09335, KOX_21055; aminopeptidase N: pepN (KOX_16115); dipeptidase D: KOX_11745; PepB aminopeptidase: KOX_27325.
- Glutathione <=> (5-L-Glutamyl)-L-amino acid. Glutathione + L-Amino acid <=> Cys-Gly + (5-L-Glutamyl)-L-amino acid (R01262, EC 2.3.2.2). Catalysed by gamma-glutamyltranspeptidase / glutathione hydrolase: ggt.
- Glutathione <=> R-S-Glutathione. RX + Glutathione <=> Halide + R-S-Glutathione (R03522, EC 2.5.1.18). Catalysed by glutathione S-transferase: KOX_05300, KOX_08395, KOX_15295, KOX_22015, KOX_26485.
- R-S-Glutathione <=> R-S-Cysteinylglycine. R-S-Glutathione + H2O <=> R-S-Cysteinylglycine + L-Glutamate (R03916, EC 2.3.2.2). Catalysed by gamma-glutamyltranspeptidase / glutathione hydrolase: ggt.
- R-S-Cysteinylglycine <=> S-Substituted L-cysteine. R-S-Cysteinylglycine + H2O <=> S-Substituted L-cysteine + Glycine (R04951, EC 3.4.11.1, 3.4.11.2, 3.4.11.23, 3.4.13.-). Catalysed by leucyl aminopeptidase: KOX_09335, KOX_21055; aminopeptidase N: pepN; dipeptidase D: KOX_11745; PepB aminopeptidase: KOX_27325.
- Glutathione disulfide <=> Glutathione. 2 Glutathione + NADP+ <=> Glutathione disulfide + NADPH + H+ (R00115, EC 1.8.1.7). Catalysed by glutathione reductase (NADPH): KOX_05295.
- Glutathione <=> 5-Oxoproline + Cys-Gly. Glutathione <=> Cys-Gly + 5-Oxoproline (R11861, EC 4.3.2.7). Catalysed by glutathione-specific gamma-glutamylcyclotransferase: KOX_23150.
- Glutathione disulfide <=> Glutathione. Hydrogen peroxide + 2 Glutathione <=> Glutathione disulfide + 2 H2O (R00274, EC 1.11.1.9). Catalysed by glutathione peroxidase: KOX_21870, btuE (KOX_22885).
- Tetrathionate <=> Thiosulfate. Tetrathionate + 2 e- <=> 2 Thiosulfate (R10150). Catalysed by tetrathionate reductase subunit A: KOX_20780; tetrathionate reductase subunit B: KOX_20770; tetrathionate reductase subunit C: KOX_20775.
- L-Fucose <=> L-Fuculose (R03163, EC 5.3.1.25, 5.3.1.3). Catalysed by L-fucose/D-arabinose isomerase: fucI (KOX_01280).
- L-Fuculose <=> L-Fuculose 1-phosphate. ATP + L-Fuculose <=> ADP + L-Fuculose 1-phosphate (R03241, EC 2.7.1.51). Catalysed by L-fuculokinase: KOX_01285.
- L-Fuculose 1-phosphate <=> Glycerone phosphate. L-Fuculose 1-phosphate <=> Glycerone phosphate + (S)-Lactaldehyde (R02262, EC 4.1.2.17). Catalysed by L-fuculose-phosphate aldolase: KOX_01270.
- Nitroalkane <=> Nitrite. Ethylnitronate + Oxygen + Reduced FMN <=> Acetaldehyde + Nitrite + FMN + H2O (R00025, EC 1.13.12.16). Catalysed by nitronate monooxygenase: KOX_21140.
- Peptide <=> L-Proline. Peptide + H2O <=> L-Proline + Peptide (R00135, EC 3.4.11.5). Catalysed by proline iminopeptidase: KOX_25315.
- (R)-Malate <=> Pyruvate. (R)-Malate + NAD+ <=> Pyruvate + CO2 + NADH + H+ (R00215, EC 1.1.1.83). Catalysed by tartrate dehydrogenase/decarboxylase / D-malate dehydrogenase: KOX_16905.
- (R,R)-Tartaric acid <=> Oxaloacetate. (R,R)-Tartaric acid <=> Oxaloacetate + H2O (R00339, EC 4.2.1.32). Catalysed by L(+)-tartrate dehydratase alpha subunit: KOX_03980; L(+)-tartrate dehydratase beta subunit: KOX_03975.
- 4-Hydroxy-2-oxoglutarate <=> Glyoxylate. 4-Hydroxy-2-oxoglutarate <=> Pyruvate + Glyoxylate (R00470, EC 4.1.3.42). Catalysed by 2-dehydro-3-deoxyphosphogluconate aldolase / (4S)-4-hydroxy-2-oxoglutarate aldolase: KOX_23850.
- L-Asparagine <=> L-Aspartate. ATP + L-Aspartate + Ammonia <=> AMP + Diphosphate + L-Asparagine (R00483, EC 6.3.1.1). Catalysed by aspartate--ammonia ligase: KOX_06770.
- L-Asparagine <=> L-Aspartate. L-Asparagine + H2O <=> L-Aspartate + Ammonia (R00485, EC 3.5.1.1). Catalysed by L-asparaginase: KOX_17835, ansA (KOX_18055); L-asparaginase / beta-aspartyl-peptidase: KOX_15245.
- L-Asparagine <=> L-Aspartate. ATP + L-Aspartate + L-Glutamine + H2O <=> AMP + Diphosphate + L-Asparagine + L-Glutamate (R00578, EC 6.3.5.4). Catalysed by asparagine synthase (glutamine-hydrolysing): asnB (KOX_14335).
- ITP <=> IDP. ITP + H2O <=> IDP + Orthophosphate (R00719, EC 3.6.1.73). Catalysed by inosine/xanthosine triphosphatase: KOX_10365.
- ITP <=> IMP. ITP + H2O <=> IMP + Diphosphate (R00720, EC 3.6.1.66). Catalysed by XTP/dITP diphosphohydrolase: KOX_02715; nucleoside triphosphate diphosphatase: mazG.
- ITP <=> IDP. ATP + IDP <=> ADP + ITP (R00722, EC 2.7.4.6). Catalysed by nucleoside-diphosphate kinase: ndk.
- Ethanol <=> Acetaldehyde. Ethanol + NADP+ <=> Acetaldehyde + NADPH + H+ (R00746, EC 1.1.1.2). Catalysed by alcohol/geraniol dehydrogenase (NADP+): KOX_09430; alcohol dehydrogenase (NADP+): KOX_06205.
- Ethanol <=> Acetaldehyde. Ethanol + NAD+ <=> Acetaldehyde + NADH + H+ (R00754, EC 1.1.1.1). Catalysed by S-(hydroxymethyl)glutathione dehydrogenase / alcohol dehydrogenase: KOX_19595; alcohol dehydrogenase: KOX_26975; acetaldehyde dehydrogenase / alcohol dehydrogenase: KOX_23025; alcohol dehydrogenase, propanol-preferring: KOX_20090.
- Maltose 6'-phosphate <=> D-Glucose 6-phosphate. H2O + Maltose 6'-phosphate <=> D-Glucose + D-Glucose 6-phosphate (R00838, EC 3.2.1.122). Catalysed by maltose-6'-phosphate glucosidase: KOX_06480, KOX_24775.
- Mannitol <=> D-Fructose. Mannitol + NAD+ <=> D-Fructose + NADH + H+ (R00868, EC 1.1.1.11). Catalysed by D-arabinitol 4-dehydrogenase: KOX_25455.
- D-Sorbitol <=> D-Fructose. D-Sorbitol + NAD+ <=> D-Fructose + NADH + H+ (R00875, EC 1.1.1.14). Catalysed by L-iditol 2-dehydrogenase: KOX_18020.
- D-Ribose <=> D-Ribose 5-phosphate. ATP + D-Ribose <=> ADP + D-Ribose 5-phosphate (R01051, EC 2.7.1.15). Catalysed by ribokinase: KOX_01985, KOX_06810, KOX_20705.
- ADP-ribose <=> D-Ribose 5-phosphate. ADP-ribose + H2O <=> AMP + D-Ribose 5-phosphate (R01054, EC 3.6.1.13, 3.6.1.-). Catalysed by ADP-ribose diphosphatase: nudF (KOX_02975); ADP compounds hydrolase: nudE (KOX_04645).
- Butanal <=> Butanoyl-CoA. Butanal + CoA + NAD+ <=> Butanoyl-CoA + NADH + H+ (R01172, EC 1.2.1.10). Catalysed by acetaldehyde dehydrogenase (acetylating): KOX_09785; acetaldehyde dehydrogenase / alcohol dehydrogenase: KOX_23025; acetaldehyde dehydrogenase: KOX_22675.
- 2-Oxosuccinamate <=> Oxaloacetate. 2-Oxosuccinamate + H2O <=> Oxaloacetate + Ammonia (R00348, EC 3.5.1.3). Catalysed by omega-amidase: KOX_11670.
- Phenyllactate <=> Phenylpyruvate. Phenyllactate + NAD+ <=> Phenylpyruvate + NADH + H+ (R01370, EC 1.1.1.237). Catalysed by hydroxycarboxylate dehydrogenase B: KOX_18735, KOX_22540.
- Phenyllactate <=> Phenylpyruvate. Phenyllactate + NADP+ <=> Phenylpyruvate + NADPH + H+ (R01371, EC 1.1.1.237). Catalysed by hydroxycarboxylate dehydrogenase B: KOX_18735, KOX_22540.
- Acyl-[acyl-carrier protein] <=> trans-2,3-Dehydroacyl-[acyl-carrier protein]. Acyl-[acyl-carrier protein] + NADP+ <=> trans-2,3-Dehydroacyl-[acyl-carrier protein] + NADPH + H+ (R01404, EC 1.3.1.10). Catalysed by enoyl-[acyl-carrier protein] reductase I: KOX_18475.
- 5-Methylcytosine <=> Thymine. 5-Methylcytosine + H2O <=> Thymine + Ammonia (R01411, EC 3.5.4.1). Catalysed by cytosine/creatinine deaminase: KOX_04555, KOX_14050.
- 1,4-beta-D-Xylan <=> D-Xylose. D-Xylose + 1,4-beta-D-Xylan <=> 1,4-beta-D-Xylan + H2O (R01433, EC 3.2.1.37). Catalysed by xylan 1,4-beta-xylosidase: KOX_03345, KOX_18880.
- 2-Dehydro-3-deoxy-D-xylonate <=> Pyruvate. 2-Dehydro-3-deoxy-D-xylonate <=> Pyruvate + Glycolaldehyde (R01782, EC 4.1.2.28). Catalysed by 2-dehydro-3-deoxy-D-pentonate aldolase: KOX_04820.
- D-Xylose <=> D-Xylulose (R01432, EC 5.3.1.5). Catalysed by xylose isomerase: KOX_05625.
- Cob(I)alamin <=> Cobamide coenzyme. ATP + Cob(I)alamin <=> Triphosphate + Cobamide coenzyme (R01492, EC 2.5.1.154, 2.5.1.17). Catalysed by ethanolamine utilization cobalamin adenosyltransferase: KOX_27010; cob(I)alamin adenosyltransferase: KOX_14635, KOX_18380.
- Deoxycytidine <=> dCMP. dCMP + H2O <=> Deoxycytidine + Orthophosphate (R01664, EC 3.1.3.5, 3.1.3.89, 3.1.3.-). Catalysed by 5'-nucleotidase: KOX_09525; 5'-nucleotidase: KOX_14345; 5'/3'-nucleotidase: surE, KOX_09680; 5'-deoxynucleotidase: KOX_26410; pyrimidine 5'-nucleotidase: KOX_10270; 5'-nucleotidase / UDP-sugar diphosphatase: ushA.
- Pyridoxal <=> Pyridoxine. Pyridoxine + NADP+ <=> Pyridoxal + NADPH + H+ (R01708, EC 1.1.1.65). Catalysed by pyridoxine 4-dehydrogenase: KOX_01820.
- Pyridoxal <=> Pyridoxamine. Pyridoxamine + H2O + Oxygen <=> Pyridoxal + Ammonia + Hydrogen peroxide (R01710, EC 1.4.3.5). Catalysed by pyridoxamine 5'-phosphate oxidase: KOX_22030.
- Pyridoxal <=> Pyridoxine. Pyridoxine + Oxygen <=> Pyridoxal + Hydrogen peroxide (R01711, EC 1.4.3.5). Catalysed by pyridoxamine 5'-phosphate oxidase: KOX_22030.
- (R)-S-Lactoylglutathione <=> (R)-Lactate. (R)-S-Lactoylglutathione + H2O <=> Glutathione + (R)-Lactate (R01736, EC 3.1.2.6). Catalysed by hydroxyacylglutathione hydrolase: KOX_11650, KOX_16090.
- 2-Keto-D-gluconic acid <=> D-Gluconic acid. D-Gluconic acid + NADP+ <=> 2-Keto-D-gluconic acid + NADPH + H+ (R01739, EC 1.1.1.215). Catalysed by glyoxylate/hydroxypyruvate/2-ketogluconate reductase: KOX_05560.
- O-Acetyl-L-homoserine <=> L-Homoserine. Acetyl-CoA + L-Homoserine <=> CoA + O-Acetyl-L-homoserine (R01776, EC 2.3.1.31). Catalysed by homoserine O-succinyltransferase/O-acetyltransferase: KOX_08035.
- Quinate <=> 3-Dehydroquinate. Quinate + PQQ <=> PQQH2 + 3-Dehydroquinate (R01873, EC 1.1.5.8). Catalysed by quinate dehydrogenase (quinone): KOX_19605, KOX_22295.
- Glutathionylspermidine <=> Spermidine + Glutathione. ATP + Glutathione + Spermidine <=> ADP + Orthophosphate + Glutathionylspermidine (R01917, EC 6.3.1.8). Catalysed by glutathionylspermidine amidase/synthetase: KOX_02835.
- Glutathionylspermidine <=> Spermidine + Glutathione. Glutathionylspermidine + H2O <=> Glutathione + Spermidine (R01918, EC 3.5.1.78). Catalysed by glutathionylspermidine amidase/synthetase: KOX_02835.
- O-Acetyl-L-homoserine <=> L-Homocysteine. O-Acetyl-L-homoserine + Thiosulfate + Thioredoxin + H+ <=> L-Homocysteine + Sulfite + Thioredoxin disulfide + Acetate (R02026). Catalysed by cystathionine gamma-synthase: KOX_07310.
- Mannitol <=> D-Mannitol 1-phosphate. D-Mannitol 1-phosphate + H2O <=> Mannitol + Orthophosphate (R02167, EC 3.1.3.22). Catalysed by mannitol-1-/sugar-/sorbitol-6-phosphatase: KOX_26420; mannitol-1-/sugar-/sorbitol-6-/2-deoxyglucose-6-phosphatase: KOX_18250, KOX_25440.
- D-Mannitol 1-phosphate <=> D-Fructose 6-phosphate. D-Mannitol 1-phosphate + NAD+ <=> D-Fructose 6-phosphate + NADH + H+ (R00758, EC 1.1.1.17). Catalysed by mannitol-1-phosphate 5-dehydrogenase: KOX_05765.
- Propane-1,2-diol <=> (S)-Lactaldehyde. Propane-1,2-diol + NAD+ <=> (S)-Lactaldehyde + NADH + H+ (R02257, EC 1.1.1.77). Catalysed by lactaldehyde reductase: KOX_00865.
- (S)-Lactaldehyde <=> (S)-Lactate. (S)-Lactaldehyde + NAD+ + H2O <=> (S)-Lactate + NADH + H+ (R01446, EC 1.2.1.22). Catalysed by lactaldehyde dehydrogenase / glycolaldehyde dehydrogenase: KOX_19535.
- (S)-Lactaldehyde <=> Methylglyoxal. (S)-Lactaldehyde + NAD+ <=> Methylglyoxal + NADH + H+ (R10715, EC 1.1.1.6). Catalysed by glycerol dehydrogenase: KOX_03160, gldA.
- Arachidonate <=> Phosphatidylcholine. Phosphatidylcholine + H2O <=> 1-Acyl-sn-glycero-3-phosphocholine + Arachidonate (R01317, EC 3.1.1.4). Catalysed by phospholipase A1/A2: KOX_07705.
- Nicotinamide-beta-riboside <=> Nicotinamide. Nicotinamide-beta-riboside + Orthophosphate <=> Nicotinamide + alpha-D-Ribose 1-phosphate (R02294, EC 2.4.2.1). Catalysed by purine-nucleoside phosphorylase: KOX_26800; purine-nucleoside phosphorylase: deoD.
- Nicotinamide-beta-riboside <=> Nicotinamide D-ribonucleotide. Nicotinamide D-ribonucleotide + H2O <=> Nicotinamide-beta-riboside + Orthophosphate (R02323, EC 3.1.3.5). Catalysed by 5'-nucleotidase: KOX_09525; 5'-nucleotidase: KOX_14345; 5'/3'-nucleotidase: surE, KOX_09680; 5'-nucleotidase / UDP-sugar diphosphatase: ushA.
- Nicotinamide D-ribonucleotide <=> NAD+. NAD+ + H2O <=> AMP + Nicotinamide D-ribonucleotide (R00103, EC 3.6.1.22, 3.6.1.9). Catalysed by NAD+ diphosphatase: nudC; nucleoside triphosphate diphosphatase: mazG.
- Nicotinamide D-ribonucleotide <=> NAD+. ATP + Nicotinamide D-ribonucleotide <=> Diphosphate + NAD+ (R00137, EC 2.7.7.1, 2.7.7.18). Catalysed by nicotinate-nucleotide adenylyltransferase: nadD; HTH-type transcriptional regulator, transcriptional repressor of NAD biosynthesis genes: KOX_10345.
- Nicotinamide D-ribonucleotide <=> Nicotinamide. Nicotinamide D-ribonucleotide + Diphosphate <=> Nicotinamide + 5-Phospho-alpha-D-ribose 1-diphosphate (R01271, EC 2.4.2.12). Catalysed by nicotinamide phosphoribosyltransferase: KOX_04480.
- Nicotinamide D-ribonucleotide <=> Nicotinate D-ribonucleotide. Nicotinamide D-ribonucleotide + H2O <=> Nicotinate D-ribonucleotide + Ammonia (R02322, EC 3.5.1.42). Catalysed by nicotinamide-nucleotide amidase: KOX_00545.
- Nicotinamide-beta-riboside <=> Nicotinamide D-ribonucleotide. ATP + Nicotinamide-beta-riboside <=> ADP + Nicotinamide D-ribonucleotide (R02324, EC 2.7.1.22). Catalysed by HTH-type transcriptional regulator, transcriptional repressor of NAD biosynthesis genes: KOX_10345.
- Propane-1,2-diol <=> Propanal. Propane-1,2-diol <=> Propanal + H2O (R02376, EC 4.2.1.28). Catalysed by propanediol dehydratase large subunit: pduC (KOX_01455); propanediol dehydratase medium subunit: pduD (KOX_01460); propanediol dehydratase small subunit: pduE (KOX_01465).
